# Caprolactam degradation - Salmonella enterica subsp. enterica serovar Gallinarum/pullorum CDC1983-67
KEGG pathway sega00930
Organism: Salmonella enterica subsp. enterica serovar Gallinarum/pullorum CDC1983-67 (Prokaryotes > Bacteria > Enterobacteria > Salmonella)
Genes are placed on KEGG's reference pathway by orthology. The organism may not use every step.
Class: Metabolism > Xenobiotics biodegradation and metabolism

Reactions:
- 5-Carboxy-2-pentenoyl-CoA => (3S)-3-Hydroxyadipyl-CoA. 5-Carboxy-2-pentenoyl-CoA + H2O <=> (3S)-3-Hydroxyadipyl-CoA (R06942, EC 4.2.1.17). Catalysed by 3-hydroxyacyl-CoA dehydrogenase / enoyl-CoA hydratase / 3-hydroxybutyryl-CoA epimerase: yfcX (SPUCDC_0496); 3-hydroxyacyl-CoA dehydrogenase / enoyl-CoA hydratase / 3-hydroxybutyryl-CoA epimerase / enoyl-CoA isomerase: fadB (SPUCDC_3435).
- (3S)-3-Hydroxyadipyl-CoA => 3-Oxoadipyl-CoA. (3S)-3-Hydroxyadipyl-CoA + NAD+ <=> 3-Oxoadipyl-CoA + NADH + H+ (R06941, EC 1.1.1.35). Catalysed by 3-hydroxyacyl-CoA dehydrogenase / enoyl-CoA hydratase / 3-hydroxybutyryl-CoA epimerase: yfcX; 3-hydroxyacyl-CoA dehydrogenase / enoyl-CoA hydratase / 3-hydroxybutyryl-CoA epimerase / enoyl-CoA isomerase: fadB.

Compounds on the reference map, across all species:
Cyclohexanone; Cyclohexylamine; Cyclohexanol; 2-Hydroxycyclohexan-1-one; N-(6-Aminohexanoyl)-6-aminohexanoate; epsilon-Caprolactone; 3-Oxoadipyl-CoA; 6-Aminohexanoate; Cyclohexylsulfamate; 6-Hydroxyhexan-6-olide; trans-1,2-Cyclohexanediol; 1,8-Diazacyclotetradecane-2,9-dione; Adipate semialdehyde; 6-Hydroxyhexanoic acid; Adipate; Cyclohexane-1,2-dione; epsilon-Caprolactam; Cyclohexane; N-Cyclohexylformamide; Cyclohexyl isocyanide; cis-1,2-Cyclohexanediol; Adipyl-CoA; 5-Carboxy-2-pentenoyl-CoA; (3S)-3-Hydroxyadipyl-CoA; [N-(6-Aminohexanoyl)]n; 6-Aminohexanoate cyclic oligomer

Related pathways:
- Benzoate degradation
